One subsystem of AGORA2 Campylobacter fetus subsp fetus 82 40, a genome-scale metabolic model of Campylobacter fetus subsp fetus 82 40, version 2.01: 127 reactions and 96 genes.

reaction | equation | compartment | EC | gene rule | PMID
Demand for ATP, Cytosolic | ATP + H2O → ADP + H+ + phosphate | cytosol | - | - | -
DNA replication | → DNA replication | cytosol | - | unknown gene and g.1066.peg.1666 and unknown genes and g.1066.peg.924 and unknown genes and g.1066.peg.111 and g.1066.peg.636 and unknown gene and g.1066.peg.26 and g.1066.peg.798 and g.1066.peg.1618 and g.1066.peg.41 and unknown gene and g.1066.peg.643 and g.1066.peg.452 and unknown genes | -
Protein biosynthesis | → Protein biosynthesis | cytosol | - | g.1066.peg.1119 and g.1066.peg.1741 and g.1066.peg.1043 and g.1066.peg.1631 and g.1066.peg.72 and g.1066.peg.1519 and g.1066.peg.1096 and g.1066.peg.842 and g.1066.peg.1383 and g.1066.peg.1262 and g.1066.peg.675 and g.1066.peg.1123 and g.1066.peg.1011 and g.1066.peg.799 and g.1066.peg.1265 and g.1066.peg.1472 and g.1066.peg.1547 and g.1066.peg.1755 and g.1066.peg.1766 and g.1066.peg.783 and g.1066.peg.748 and unknown gene and g.1066.peg.917 and g.1066.peg.383 and g.1066.peg.344 and g.1066.peg.935 and g.1066.peg.76 and g.1066.peg.1480 and g.1066.peg.1283 and g.1066.peg.1606 and g.1066.peg.1095 and g.1066.peg.1184 and g.1066.peg.1337 and g.1066.peg.158 and g.1066.peg.843 and g.1066.peg.753 and g.1066.peg.394 and g.1066.peg.1260 and g.1066.peg.1077 and g.1066.peg.1400 and g.1066.peg.743 and g.1066.peg.1025 and g.1066.peg.144 and g.1066.peg.1040 and g.1066.peg.1521 and g.1066.peg.255 and g.1066.peg.679 and g.1066.peg.194 and g.1066.peg.1738 and g.1066.peg.1333 and unknown gene and g.1066.peg.1522 and g.1066.peg.1537 and g.1066.peg.203 and g.1066.peg.1593 and g.1066.peg.239 and g.1066.peg.107 and g.1066.peg.878 and g.1066.peg.1654 and g.1066.peg.1680 and g.1066.peg.1236 and g.1066.peg.752 and g.1066.peg.377 and g.1066.peg.48 and g.1066.peg.820 and g.1066.peg.646 and g.1066.peg.697 and g.1066.peg.1068 and g.1066.peg.721 and g.1066.peg.1704 and unknown gene and g.1066.peg.89 and g.1066.peg.670 and g.1066.peg.1177 and g.1066.peg.1602 and g.1066.peg.14 and g.1066.peg.115 | -
RNA transcription | → RNA transcription | cytosol | - | unknown gene and g.1066.peg.1244 and (g.1066.peg.326 or g.1066.peg.295) and g.1066.peg.771 and g.1066.peg.231 and g.1066.peg.241 and g.1066.peg.1520 and unknown gene and g.1066.peg.1412 and g.1066.peg.923 and g.1066.peg.93 and g.1066.peg.1365 and g.1066.peg.1511 | -
Boundary reactions, cytosol, leaves the system: 4-Hydroxy-benzyl alcohol; 5-deoxyribose; 5-Methylthio-D-ribose; S-Adenosyl-4-methylthio-2-oxobutanoate; Sodium; Biotin; 5-Deoxyadenosine; L-homocysteine; KDO(2)-lipid IV(A) with laurate; [ThiS protein].
Boundary reactions, cytosol, both ways: 4,5-dihydroxy-2,3-pentanedione; Produced biomass; Reduced glutathione; Sulfur; Thiocarboxy-[ThiS protein].
Boundary reactions, extracellular space, both ways: 4-Aminobenzoate; L-cysteate(1-); Acetate; Adenosylcobalamin; 2-Oxoglutarate; L-alanine; L-alanyl-L-aspartate; L-alanyl-L-glutamine; L-alanyl-L-glutamate; L-alanylglycine; L-alanyl-L-histidine; L-alanyl-L-leucine; L-alanyl-L-threonine; L-arginine; L-asparagine; arsenite; arsenate; L-aspartate; Biotin; butanesulfonate; benzoate; Benzamide; calcium(2+); Cadmium; L-cysteinylglycine; Citrate; Chloride; Carbon dioxide; Co2+; Cu2+; L-cysteine; ethanesulfonate; Fe2+; Fe3+; Folate; Fumarate; D-Galactose; D-glucose; L-glutamate; Glycine; Glycyl-L-asparagine; Glycyl-L-aspartate; Glycerol; Gly-Cys; Glycyl-L-glutamine; Glycyl-L-glutamate; Glycylleucine; Glycyl-L-methionine; Glycylphenylalanine; Glycylproline; Glycyl-L-tyrosine; proton; Water; Hexadecanoate (n-C16:0); hexanesulfonate; Hg2+; Hypoxanthine; L-isoleucine; Isethionic acid; potassium; L-lactate; L-leucine; L-lysine; L-malate; methanol; D-Methionine; L-methionine; L-methionyl-L-alanine; L-Methionine Sulfoxide; magnesium; Mn2+; 3-(n-Morpholino)Propanesulfonic Acid; Menaquinone 8; methanesulfonate; Nitrogen; Nitrous oxide; Sodium; Nicotinate; Ammonium; Nitrite; Nitrate; O2; octadecanoate (n-C18:0); Lead; p-Cresol; L-phenylalanine; hydrogenphosphate; Pimelate; (R)-Pantothenate; Diphosphate; L-proline; Pyridoxamine; Pyridoxal; Pyridoxine; Riboflavin; L-serine; sulfate; Succinate; sulfoacetate; Taurine; Thiamin; L-threonine; L-tryptophan; tetradecanoate (n-C14:0); L-tyrosine; uracil; L-valine; Zinc.

Subsystem: Exchange/demand reaction